One subsystem of KBase model GCF_000017685.1, a genome-scale metabolic model of Leptospira biflexa serovar Patoc strain 'Patoc 1 (Paris)': 11 reactions and 10 genes.
The model file names no subsystems; reactions are grouped by the subsystem or pathway that their identifiers have in BiGG, VMH, KEGG or MetaCyc, so a group may be only a fragment of its pathway.

reaction | equation | compartment | EC | gene rule | PMID
NADPH:NAD+ oxidoreductase (B-specific) | NAD + NADPH <=> NADH + NADP | cytosol | 1.6.1.1, 1.6.1.2, 1.6.1.3 | LEPBI_RS17780 or (LEPBI_RS00885 and LEPBI_RS15835) or LEPBI_RS00890 | -
ATP:N-ribosylnicotinamide 5'-phosphotransferase | ATP + N-Ribosylnicotinamide <=> ADP + H+ + Nicotinamide ribonucleotide | cytosol | 2.7.1.22 | LEPBI_RS13290 | -
ATP:nicotinamide-nucleotide adenylyltransferase | ATP + Nicotinamide ribonucleotide <=> NAD + PPi | cytosol | 2.7.7.1, 2.7.7.18 | LEPBI_RS13290 | -
L-aspartate:oxygen oxidoreductase | O2 + L-Aspartate => H2O2 + H+ + Iminoaspartate | cytosol | 1.4.3.16 | LEPBI_RS02315 | -
glycerone phosphate:iminosuccinate alkyltransferase (cyclizing) | Glycerone-phosphate + Iminoaspartate => 2 H2O + Phosphate + Quinolinate | cytosol | 2.5.1.72 | LEPBI_RS01570 | -
Nicotinate-nucleotide:pyrophosphate phosphoribosyltransferase (carboxylating) | H+ + PRPP + Quinolinate => CO2 + PPi + Nicotinate ribonucleotide | cytosol | 2.4.2.19 | LEPBI_RS11495 | -
ATP:nicotinamide-nucleotide adenylyltransferase | ATP + Nicotinate ribonucleotide <=> PPi + Deamido-NAD | cytosol | 2.7.7.1, 2.7.7.18 | LEPBI_RS08790 | -
Deamido-NAD+:L-glutamine amido-ligase (AMP-forming) | H2O + ATP + L-Glutamine + Deamido-NAD => NAD + PPi + AMP + L-Glutamate + 2 H+ | cytosol | 6.3.5.1 | LEPBI_RS06520 | -
deamido-NAD+:ammonia ligase (AMP-forming) | ATP + NH3 + Deamido-NAD => NAD + PPi + AMP + 2 H+ | cytosol | 6.3.1.5, 6.3.5.1 | LEPBI_RS06520 | -
ATP:NAD+ 2'-phosphotransferase | ATP + NAD => NADP + ADP + H+ | cytosol | 2.7.1.23 | - | -
Nicotinate D-ribonucleotide:diphosphate phosphoribosyltransferase | PRPP + Niacin => PPi + Nicotinate ribonucleotide | cytosol | 2.4.2.11 | - | -

Subsystem: Nicotinate and nicotinamide metabolism